# Cardiolipin Biosynthesis CL(16:1(9Z)/14:0/18:0/22:5(4Z,7Z,10Z,13Z,16Z)) (SMP0209391)

Organism: Homo sapiens
Category: Metabolite Pathway / Metabolic

## Summary
Cardiolipin (CL) is an important component of the inner mitochondrial membrane where it constitutes about 20% of the total lipid composition. It is essential for the optimal function of numerous enzymes that are involved in mitochondrial energy metabolism (Wikipedia). Cardiolipin biosynthesis occurs mainly in the mitochondria, but there also exists an alternative synthesis route for CDP-diacylglycerol that takes place in the endoplasmic reticulum. This second route may supplement this pathway. All membrane-localized enzymes are coloured dark green in the image. First, dihydroxyacetone phosphate (or glycerone phosphate) from glycolysis is used by the cytosolic enzyme glycerol-3-phosphate dehydrogenase [NAD(+)] to synthesize sn-glycerol 3-phosphate. Second, the mitochondrial outer membrane enzyme glycerol-3-phosphate acyltransferase esterifies an acyl-group to the sn-1 position of sn-glycerol 3-phosphate to form 1-acyl-sn-glycerol 3-phosphate (lysophosphatidic acid or LPA). Third, the enzyme 1-acyl-sn-glycerol-3-phosphate acyltransferase converts LPA into phosphatidic acid (PA or 1,2-diacyl-sn-glycerol 3-phosphate) by esterifying an acyl-group to the sn-2 position of the glycerol backbone. PA is then transferred to the inner mitochondrial membrane to continue cardiolipin synthesis. Fourth, magnesium-dependent phosphatidate cytidylyltransferase catalyzes the conversion of PA into CDP-diacylglycerol. Fifth, CDP-diacylglycerol--glycerol-3-phosphate 3-phosphatidyltransferase synthesizes phosphatidylglycerophosphate (PGP). Sixth, phosphatidylglycerophosphatase and protein-tyrosine phosphatase dephosphorylates PGP to form phosphatidylglycerol (PG). Last, cardiolipin synthase catalyzes the synthesis of cardiolipin by transferring a phosphatidyl group from a second CDP-diacylglycerol to PG. It requires a divalent metal cation cofactor.

## Reactions among these elements
1. Dihydroxyacetone phosphate + NADH => Glycerol 3-phosphate + NAD; enzyme: Glycerol-3-phosphate dehydrogenase [NAD(+)], cytoplasmic (GPD1)

## Proteins
Glycerol-3-phosphate dehydrogenase [NAD(+)], cytoplasmic (GPD1, P21695); 1-Acyl-sn-glycerol-3-phosphate acyltransferase epsilon (AGPAT5, Q9NUQ2); Phosphatidate cytidylyltransferase 2 (CDS2, O95674); CDP-diacylglycerol--glycerol-3-phosphate 3-phosphatidyltransferase, mitochondrial (PGS1, Q32NB8); Phosphatidylglycerophosphatase and protein-tyrosine phosphatase 1 (PTPMT1, Q8WUK0); Cardiolipin synthase (CRLS1, Q9UJA2); Glycerol-3-phosphate acyltransferase

## Genes in the diagram
GPAM

## Metabolites
CDP-DG(16:1(9Z)/14:0); CDP-DG(18:0/22:5(4Z,7Z,10Z,13Z,16Z)); Coenzyme A; Cytidine monophosphate; Cytidine triphosphate; Dihydroxyacetone phosphate; Glycerol 3-phosphate; Hydrogen Ion; LysoPA(16:1(9Z)/0:0); NAD; NADH; PA(16:1(9Z)/14:0); PG(16:0/16:0); PGP(16:1(9Z)/14:0); Phosphate; Pyrophosphate; Tetradecanoyl-CoA ; Water

## References
PMID 16678169, PMID 21173190, PMID 22409430, PMID 18238778, PMID 16460752, PMID 24549054, PMID 7772607, PMID 14702039, PMID 17974005